Citrate cycle (TCA cycle) in Saccharomyces cerevisiae S288C
Subsystem of The Consensus Genome-Scale Metabolic Model of Yeast (hongzhonglu/digital_cell_course), a genome-scale metabolic model of Saccharomyces cerevisiae S288C. It holds 13 reactions and 20 genes.

1. citrate to cis-aconitate(3-), cytoplasmic (r_0303), EC 4.2.1.3
   citrate <-> cis-aconitate + H2O  (cytoplasm)
   Genes: ACO1
   Evidence: PMID 15975908
   KEGG R01325; MetaNetX MNXR95386

2. cis-aconitate(3-) to isocitrate (r_2305), EC 4.2.1.3
   cis-aconitate + H2O <-> isocitrate  (cytoplasm)
   Genes: ACO1
   Evidence: PMID 15975908
   KEGG R01900; MetaNetX MNXR95387

3. isocitrate dehydrogenase (NADP) (r_0659), EC 1.1.1.42
   isocitrate + NADP(+) <-> 2-oxoglutarate + CO2 + NADPH  (cytoplasm)
   Genes: IDP2
   Evidence: PMID 9175438
   KEGG R00267; MetaNetX MNXR100781

4. fumarase, cytoplasmic (r_0452), EC 4.2.1.2
   fumarate + H2O <-> (S)-malate  (cytoplasm)
   Genes: FUM1
   Evidence: PMID 11585823, 20231875
   KEGG R01082; MetaNetX MNXR99705

5. malate dehydrogenase, cytoplasmic (r_0714), EC 1.1.1.37
   (S)-malate + NAD <-> H+ + NADH + oxaloacetate  (cytoplasm)
   Genes: MDH2
   Evidence: PMID 11914276
   KEGG R00342; MetaNetX MNXR101439

6. malate dehydrogenase (r_0713), EC 1.1.1.37
   (S)-malate + NAD <-> H+ + NADH + oxaloacetate  (mitochondrion)
   Genes: MDH1
   Evidence: PMID 9175438
   KEGG R00342; MetaNetX MNXR101439

7. citrate synthase (r_0300), EC 2.3.3.1
   acetyl-CoA + H2O + oxaloacetate -> citrate + CoA + H+  (mitochondrion)
   Genes: CIT1 or CIT3
   Evidence: PMID 9140965
   KEGG R00351; MetaNetX MNXR96920

8. malate dehydrogenase, peroxisomal (r_0715), EC 1.1.1.37
   (S)-malate + NAD <-> H+ + NADH + oxaloacetate  (peroxisome)
   Genes: MDH3
   Evidence: PMID 9175438
   KEGG R00342; MetaNetX MNXR101439

9. citrate synthase, peroxisomal (r_0301), EC 2.3.3.16
   acetyl-CoA + H2O + oxaloacetate -> citrate + CoA + H+  (peroxisome)
   Genes: CIT2
   Evidence: PMID 10587442
   KEGG R00351; MetaNetX MNXR96920

10. succinate dehydrogenase (ubiquinone-6) (r_1021), EC 1.3.5.1
   succinate + ubiquinone-6 <-> fumarate + ubiquinol-6  (mitochondrion)
   Genes: (SDH4 and SDH9 and SDH3 and SDH2) or (SDH4 and SDH3 and SDH1 and SDH2) or (SHH4 and SDH9 and SDH3 and SDH2)
   Evidence: PMID 9929002
   MetaNetX MNXR104627

11. isocitrate dehydrogenase (r_2131), EC 1.1.1.42
   isocitrate + NADP(+) -> 2-oxoglutarate + CO2 + NADPH  (mitochondrion)
   Genes: IDP1
   Evidence: PMID 1989987, 8099357
   KEGG R00267; MetaNetX MNXR100781

12. oxoglutarate dehydrogenase (lipoamide) (r_0832), EC 1.2.4.2, 1.8.1.4, 2.3.1.61
   2-oxoglutarate + H+ + lipoamide -> CO2 + S(8)-succinyldihydrolipoamide  (mitochondrion)
   Genes: (KGD2 and LPD1 and KGD1 and KGD4) or (KGD2 and LPD1 and KGD1)
   Evidence: PMID 10224250
   KEGG R01700; MetaNetX MNXR95657

13. oxoglutarate dehydrogenase (dihydrolipoamide S-succinyltransferase) (r_0831), EC 1.2.4.2, 1.8.1.4, 2.3.1.61
   CoA + S(8)-succinyldihydrolipoamide -> dihydrolipoamide + succinyl-CoA  (mitochondrion)
   Genes: (KGD2 and LPD1 and KGD1 and KGD4) or (KGD2 and LPD1 and KGD1)
   Evidence: PMID 2178788
   KEGG R02570; MetaNetX MNXR95656